A KEGG organism pathway
Organism: Enterococcus faecalis OG1RF (Prokaryotes > Bacteria > Bacilli > Enterococcus)
The steps and any description are KEGG's general ones. This genome's genes are matched to them by orthology.

Reaction sequence 1
Step 1: D-Glucose 1-phosphate => dTDP-glucose. dTTP + D-Glucose 1-phosphate <=> Diphosphate + dTDP-glucose (R02328, EC 2.7.7.24). Catalysed by glucose-1-phosphate thymidylyltransferase: rmlA (OG1RF_11734).
Step 2: dTDP-glucose => dTDP-4-oxo-6-deoxy-D-glucose. dTDP-glucose <=> dTDP-4-oxo-6-deoxy-D-glucose + H2O (R06513, EC 4.2.1.46). Catalysed by dTDP-glucose 4,6-dehydratase: rmlB (OG1RF_11732).
Step 3: dTDP-4-oxo-6-deoxy-D-glucose <=> dTDP-4-dehydro-beta-L-rhamnose (R06514, EC 5.1.3.13). Catalysed by dTDP-4-dehydrorhamnose 3,5-epimerase: rfbC (OG1RF_11733).
Step 4: dTDP-4-dehydro-beta-L-rhamnose => dTDP-L-rhamnose. dTDP-L-rhamnose + NADP+ <=> dTDP-4-dehydro-beta-L-rhamnose + NADPH + H+ (R02777, EC 1.1.1.133). Catalysed by dTDP-4-dehydrorhamnose reductase: rfbD (OG1RF_11731).

Compounds on the reference map, across all species
D-Glucose 1-phosphate; dTDP-4-dehydro-beta-L-rhamnose; dTDP-glucose; dTDP-6-deoxy-beta-L-talose; dTDP-L-rhamnose; dTDP-4-amino-4,6-dideoxy-D-glucose; dTDP-D-glucuronate; dTDP-3,4-dioxo-2,6-dideoxy-D-glucose; dTDP-D-fucose; dTDP-4-dimethylamino-4,6-dideoxy-5-C-methyl-D-allose; dTDP-4-oxo-5-C-methyl-L-rhamnose; dTDP-4-amino-4,6-dideoxy-5-C-methyl-D-allose; dTDP-4-oxo-6-deoxy-D-glucose; dTDP-3-oxo-6-deoxy-D-glucose; dTDP-3-oxo-4,6-dideoxy-D-glucose; dTDP-3-amino-3,4,6-trideoxy-D-glucose; dTDP-D-desosamine; dTDP-6-deoxy-D-allose; dTDP-3-methyl-4-oxo-2,6-dideoxy-L-allose; dTDP-L-mycarose; Maltol; dTDP-L-megosamine; dTDP-L-olivose; dTDP-L-oleandrose; dTDP-4-oxo-2,6-dideoxy-D-glucose; dTDP-3-amino-3,6-dideoxy-D-glucose; dTDP-4-oxo-6-deoxy-D-allose; dTDP-4-oxo-2,6-dideoxy-L-mannose; dTDP-4-oxo-2,6-dideoxy-D-allose; dTDP-D-mycaminose; dTDP-3-amino-2,3,6-trideoxy-4-keto-D-glucose; dTDP-5-dimethyl-L-lyxose; dTDP-3-oxo-2,6-dideoxy-D-glucose; dTDP-2,6-dideoxy-D-kanosamine; dTDP-D-angolosamine; dTDP-4-oxo-2,3,6-trideoxy-D-glucose; dTDP-4-amino-2,3,4,6-tetradeoxy-D-glucose; dTDP-D-forosamine; dTDP-3-methyl-4-oxo-2,6-dideoxy-D-glucose; dTDP-3-amino-3,6-dideoxy-alpha-D-galactopyranose; dTDP-3-dimethylamino-3,6-dideoxy-alpha-D-galactopyranose; dTDP-3-dehydro-6-deoxy-alpha-D-galactopyranose; dTDP-3-acetamido-3,6-dideoxy-alpha-D-galactopyranose; dTDP-alpha-D-fucofuranose; dTDP-3-O-methyl-4-oxo-2,6-dideoxy-L-mannose; dTDP-3-N,N-dimethylamino-2,3,6-trideoxy-4-keto-D-glucose; dTDP-3-N,N-dimethylamino-4-oxo-2,3,6-trideoxy-L-allose; dTDP-4-hydroxyamino-4,6-dideoxy-alpha-D-glucose; dTDP-4-deoxy-4-thio-alpha-D-digitoxose; dTDP-3-O-methyl-beta-L-rhamnose; dTDP-4-oxo-alpha-D-xylose; dTDP-4-oxo-2-deoxy-alpha-D-pentos-2-ene; dTDP-4-oxo-2-deoxy-beta-L-xylose; dTDP-4-amino-2,4-dideoxy-beta-L-xylose; dTDP-4-methylamino-2,4-dideoxy-beta-L-xylose; dTDP-4-ethylamino-3-O-methyl-2,4-dideoxy-L-threo-pentopyranose; dTDP-3-methyl-4-oxo-alpha-D-ribopyranose; dTDP-madurosamine

The pathway described above: Polyketide sugar unit biosynthesis - Enterococcus faecalis OG1RF
KEGG pathway efi00523
Class: Metabolism > Metabolism of terpenoids and polyketides

Modules complete in this genome
* dTDP-L-Rha biosynthesis, Glc-1P => dTDP-L-Rha (M00793)

Related pathways
* Amino sugar and nucleotide sugar metabolism; Streptomycin biosynthesis
